SRR9220123.asm1 (Gibbons-Lab/2021_microbiome_course_data): Alternate Carbon and Nitrogen source, Amines and Polyamines Metabolism
Organism: an organism or community that the file does not name
20 reactions and 13 genes.
The model file names no subsystems; reactions are grouped by the subsystem or pathway that their identifiers have in BiGG, VMH, KEGG or MetaCyc, so a group may be only a fragment of its pathway.

1. Betaine-aldehyde dehydrogenase, EC 1.2.1.8
   Betaine aldehyde + H2O + Nicotinamide adenine dinucleotide phosphate → Glycine betaine + 2 H+ + Nicotinamide adenine dinucleotide phosphate - reduced  (cytosol)
   Genes: k141_59_175

2. Glycine betaine demethylase
   Glycine betaine + H2O + O2 → N,N-Dimethylglycine + Formaldehyde + Hydrogen peroxide  (cytosol)
   Genes: k141_110_14

3. Dimethylglycine dehydrogenase
   N,N-Dimethylglycine + H2O + Nicotinamide adenine dinucleotide ⇌ Formaldehyde + H+ + Nicotinamide adenine dinucleotide - reduced + Sarcosine  (cytosol)
   Genes: k141_157_164 and k141_42_130

4. Sarcosine oxidase  tetrahydrofolate dependent
   O2 + Sarcosine + 5,6,7,8-Tetrahydrofolate → Glycine + Hydrogen peroxide + 5,10-Methylenetetrahydrofolate  (cytosol)
   Genes: k141_64_26

5. Creatinase
   Creatine cytosol + H2O → Sarcosine + Urea  (cytosol)
   Genes: k141_71_45

6. Carnitine 3 dehydrogenase
   L-Carnitine + Nicotinamide adenine dinucleotide → 3 dehydrocarnitine + H+ + Nicotinamide adenine dinucleotide - reduced  (cytosol)

7. 3 oxoacid CoA transferase  Succinyl CoA dehydrocarnitine
   3 dehydrocarnitine + Succinyl-CoA → 3 dehydrocarnitine coenzyme A + Succinate  (cytosol)
   Genes: k141_109_122 and k141_109_123

8. Glycine betaine CoA C acetyltransferase
   Coenzyme A + 3 dehydrocarnitine coenzyme A ⇌ Acetyl-CoA + Glycine betaine coenzyme A  (cytosol)
   Genes: k141_229_10

9. Glycine betaine CoA thioesterase
   Glycine betaine coenzyme A + H2O → Coenzyme A + Glycine betaine + H+  (cytosol)

10. Gamma glutamyl delta amino valeric acid hydrolase
   Gamma glutamyl gamma delta Aminovalerate acid + H2O → 5-Aminopentanoate + L-Glutamate  (cytosol)
   Genes: k141_184_49

11. Gamma glutamyl cadaverine synthase
   1,5-Diaminopentane + ATP + L-Glutamate → ADP + Gamma glutamyl cadaverine synthase + H+ + Phosphate  (cytosol)
   Genes: k141_184_50

12. Gamma glutamyl cadaverine oxidase
   Gamma glutamyl cadaverine synthase + H2O + O2 → Gamma glutamyl delta Aminopentanal + Hydrogen peroxide + Ammonium  (cytosol)
   Genes: k141_184_46

13. Gamma glutamyl delta aminovalerate dehydrogenase
   Gamma glutamyl delta Aminopentanal + H2O + Nicotinamide adenine dinucleotide ⇌ Gamma glutamyl gamma delta Aminovalerate acid + 2 H+ + Nicotinamide adenine dinucleotide - reduced  (cytosol)
   Genes: k141_184_47

14. Gamma glutamyl diaminopropane synthase
   1 3 Diaminopropane + ATP + L-Glutamate → ADP + Gamma glutamyl diaminopropane + H+ + Phosphate  (cytosol)
   Genes: k141_184_50

15. Gamma glutamyl diaminopropane oxidase
   Gamma glutamyl diaminopropane + H2O + O2 → Gamma glutamyl beta Aminopropion aldehyde + Hydrogen peroxide + Ammonium  (cytosol)
   Genes: k141_184_46

16. Gamma glutamyl beta aminopropionate dehydrogenase
   Gamma glutamyl beta Aminopropion aldehyde + H2O + Nicotinamide adenine dinucleotide ⇌ Gamma glutamyl gamma beta Aminopropionate + 2 H+ + Nicotinamide adenine dinucleotide - reduced  (cytosol)
   Genes: k141_184_47

17. Gamma glutamyl beta aminopropionic acid hydrolase
   Gamma glutamyl gamma beta Aminopropionate + H2O → Beta-Alanine + L-Glutamate  (cytosol)
   Genes: k141_184_49

18. Gamma glutamyl spermidine synthase
   ATP + L-Glutamate + Spermidine → ADP + Gamma glutamyl spermidine + H+ + Phosphate  (cytosol)
   Genes: k141_184_50

19. Gamma glutamyl spermidine oxidase
   Gamma glutamyl spermidine + H2O + O2 → 1 3 Diaminopropane + Gamma-glutamyl-gamma-butyraldehyde + Hydrogen peroxide  (cytosol)
   Genes: k141_184_46

20. Gamma glutamyl gamma aminobutyric acid dehydrogenase
   Gamma-glutamyl-gamma-butyraldehyde + H2O + Nicotinamide adenine dinucleotide ⇌ Gamma-glutamyl-gamma aminobutyric acid + 2 H+ + Nicotinamide adenine dinucleotide - reduced  (cytosol)
   Genes: k141_184_47

Genes: k141_59_175, k141_71_45, k141_157_164, k141_42_130, k141_110_14, k141_184_49, k141_184_47, k141_184_46, k141_184_50, k141_229_10, k141_109_122, k141_109_123, k141_64_26